One subsystem of Lactobacillus rhamnosus strain ASCC 3029 (Tjmoutinho/Lactobacillus), a genome-scale metabolic model of Lacticaseibacillus rhamnosus: 7 reactions and 5 genes.
The model file names no subsystems; reactions are grouped by the subsystem or pathway that their identifiers have in BiGG, VMH, KEGG or MetaCyc, so a group may be only a fragment of its pathway.

1. UDP-N-acetylmuramoyl-L-alanyl-D-glutamate:L-lysine gamma-ligase (ADP-forming), EC 6.3.2.7
   ATP + L-Lysine + UDP-N-acetylmuramoyl-L-alanyl-D-glutamate ⇌ ADP + Phosphate + H+ + UDP-N-acetylmuramoyl-L-alanyl-D-glutamyl-L-lysine  (cytosol)
   Genes: 47715_._210_._peg_._534

2. Undecaprenyl-diphosphate phosphohydrolase, EC 3.6.1.27
   H2O + Bactoprenyl diphosphate → Phosphate + 2 H+ + Undecaprenylphosphate  (cytosol)
   Genes: 47715_._210_._peg_._1438

3. UDPMurAc(oyl-L-Ala-D-gamma-Glu-L-Lys-D-Ala-D-Ala):undecaprenyl-phosphate phospho-N-acetylmuramoyl-pentapeptide-transferase, EC 2.7.8.13
   Undecaprenylphosphate + UDPMurAc(oyl-L-Ala-D-gamma-Glu-L-Lys-D-Ala-D-Ala) ⇌ UMP + MurAc(oyl-L-Ala-D-gamma-Glu-L-Lys-D-Ala-D-Ala)-diphospho- undecaprenol  (cytosol)
   Genes: 47715_._210_._peg_._879

4. UDP-N-acetylmuramoyl-L-alanyl-gamma-D-glutamyl-meso-2,6-diaminopimeloyl-D-alanyl-D-alanine:undecaprenyl-phosphate phospho-N-acetylmuramoyl-pentapeptide-transferase, EC 2.7.8.13
   Undecaprenylphosphate + UDP-N-acetylmuramoyl-L-alanyl-D-glutamyl-6-carboxy-L-lysyl-D-alanyl- D-alanine ⇌ UMP + Undecaprenyl-diphospho-N-acetylmuramoyl-L-alanyl-D-glutamyl-meso-2-6-diaminopimeloyl-D-alanyl-D-alanine  (cytosol)
   Genes: 47715_._210_._peg_._879

5. UDP-N-acetyl-D-glucosamine:undecaprenyl-diphospho-N-acetylmuramoyl-L-alanyl-gamma-D-glutamyl-meso-2,6-diaminopimeloyl-D-alanyl-D-alanine 4-beta-N-acetylglucosaminlytransferase, EC 2.4.1.227
   UDP-N-acetylglucosamine + Undecaprenyl-diphospho-N-acetylmuramoyl-L-alanyl-D-glutamyl-meso-2-6-diaminopimeloyl-D-alanyl-D-alanine ⇌ UDP + Undecaprenyl-diphospho-N-acetylmuramoyl--N-acetylglucosamine-L-ala-D-glu-meso-2-6-diaminopimeloyl-D-ala-D-ala  (cytosol)
   Genes: 47715_._210_._peg_._881

6. UDP-N-acetyl-D-glucosamine:N-acetyl-alpha-D-muramyl(oyl-L-Ala-gamma-D-Glu-L-Lys-D-Ala-D-Ala)-diphosphoundecaprenol 4-beta-N-acetylglucosaminlytransferase, EC 2.4.1.227
   UDP-N-acetylglucosamine + MurAc(oyl-L-Ala-D-gamma-Glu-L-Lys-D-Ala-D-Ala)-diphospho- undecaprenol ⇌ UDP + Undecaprenyl-diphospho-N-acetylmuramoyl-(N-acetylglucosamine)-L-alanyl-gamma-D-glutamyl-L-lysyl-D-alanyl-D-alanine  (cytosol)
   Genes: 47715_._210_._peg_._881

7. Undecaprenyl-diphospho-N-acetylmuramoyl-(N-acetylglucosamine)-L-alanyl-gamma-D-glutamyl-L-lysyl-D-alanyl-D-alanine:ammonia ligase (ADP-forming), EC 6.3.5.-
   ATP + NH3 + Undecaprenyl-diphospho-N-acetylmuramoyl-(N-acetylglucosamine)-L-alanyl-gamma-D-glutamyl-L-lysyl-D-alanyl-D-alanine → ADP + Phosphate + H+ + Undecaprenyl-diphospho-N-acetylmuramoyl-(N-acetylglucosamine)-L-alanyl-D-isoglutaminyl-L-lysyl-D-alanyl-D-alanine  (cytosol)
   Genes: 47715_._210_._peg_._2409

Genes: 47715_._210_._peg_._881, 47715_._210_._peg_._879, 47715_._210_._peg_._534, 47715_._210_._peg_._2409, 47715_._210_._peg_._1438

Subsystem: Peptidoglycan biosynthesis